# De Novo Triacylglycerol Biosynthesis TG(20:0/i-22:0/i-18:0) (SMP0034383, PW035285)

Organism: Homo sapiens
Category: Metabolic

## Description
A triglyceride (TG, triacylglycerol, TAG, or triacylglyceride) is an ester derived from glycerol and three fatty acids. Triglycerides are the main constituents of body fat in humans and other animals, as well as vegetable fat. They are also present in the blood to enable the bidirectional transference of adipose fat and blood glucose from the liver, and are a major component of human skin oils. (Wikipedia) De novo biosynthesis of triglycerides is also known as the phosphatidic acid pathway, and it is mainly associated with the liver and adipose tissue. All membrane-localized enzymes are coloured dark green in the image. First, dihydroxyacetone phosphate (or glycerone phosphate) from glycolysis is used by the cytosolic enzyme glycerol-3-phosphate dehydrogenase [NAD(+)] to synthesize sn-glycerol 3-phosphate. Second, the mitochondrial outer membrane enzyme glycerol-3-phosphate acyltransferase esterifies an acyl-group to the sn-1 position of sn-glycerol 3-phosphate to form 1-acyl-sn-glycerol 3-phosphate (lysophosphatidic acid or LPA). The next three steps are localized to the endoplasmic reticulum membrane. The enzyme 1-acyl-sn-glycerol-3-phosphate acyltransferase converts LPA into phosphatidic acid (1,2-diacyl-sn-glycerol 3-phosphate) by esterifying an acyl-group to the sn-2 position of the glycerol backbone. Next, magnesium-dependent phosphatidate phosphatase catalyzes the conversion of phosphatidic acid into diacylglycerol. Last, the enzyme diacylglycerol O-acyltransferase synthesizes triacylglycerol from diacylglycerol and a fatty acyl-CoA.

## Proteins
Glycerol-3-phosphate acyltransferase 1, mitochondrial (GPAM, Q9HCL2); Glycerol-3-phosphate dehydrogenase [NAD(+)], cytoplasmic (GPD1, P21695); 1-acyl-sn-glycerol-3-phosphate acyltransferase alpha (AGPAT1, Q99943); Diacylglycerol O-acyltransferase 1 (DGAT1, O75907); Phosphatidate phosphatase LPIN1 (LPIN1, Q14693)

## Metabolites
Coenzyme A; DG(20:0/i-22:0/0:0); Dihydroxyacetone phosphate; Eicosanoyl-CoA; Glycerol 3-phosphate; Hydrogen Ion; Isodocosanoyl-CoA; Isooctadecanoyl-CoA; LPA(20:0/0:0); NAD; NADH; PA(20:0/i-22:0); Phosphate; TG(20:0/i-22:0/i-18:0); Water

## Reactions and transport
1. NADH + Dihydroxyacetone phosphate + Hydrogen Ion => NAD + Glycerol 3-phosphate; catalyst: Glycerol-3-phosphate dehydrogenase [NAD(+)], cytoplasmic (GPD1)
2. Eicosanoyl-CoA + Glycerol 3-phosphate => Coenzyme A + LPA(20:0/0:0); catalyst: Glycerol-3-phosphate acyltransferase 1, mitochondrial (GPAM)
3. LPA(20:0/0:0) + Isodocosanoyl-CoA => Coenzyme A + PA(20:0/i-22:0); catalyst: 1-acyl-sn-glycerol-3-phosphate acyltransferase alpha (AGPAT1)
4. Water + PA(20:0/i-22:0) => DG(20:0/i-22:0/0:0) + Phosphate; catalyst: Phosphatidate phosphatase LPIN1 (LPIN1)
5. DG(20:0/i-22:0/0:0) + Isooctadecanoyl-CoA => Coenzyme A + TG(20:0/i-22:0/i-18:0); catalyst: Diacylglycerol O-acyltransferase 1 (DGAT1)

## Linked pathways
Glycolysis via Dihydroxyacetone phosphate

## References
PMID 18238778, PMID 21873652, PMID 16214399, PMID 8944226, PMID 24549054, PMID 7772607, PMID 14702039, PMID 17974005